One carbon pool by folate in Shimwellia blattae (strain ATCC 29907 / DSM 4481 / JCM 1650 / NBRC 105725 / CDC 9005-74)
Subsystem of Path2Models BMID000000142209, a genome-scale metabolic model of Shimwellia blattae (strain ATCC 29907 / DSM 4481 / JCM 1650 / NBRC 105725 / CDC 9005-74). It holds 26 reactions and 16 genes.
The model assigns no subsystems; reactions are grouped by the KEGG pathway of their KEGG reaction, so a group may be only a fragment of its pathway. Arrows are two-way because the pipeline did not curate directions.

reaction | equation | compartment | EC | gene rule | PMID
5,10-Methylenetetrahydrofolate:dUMP C-methyltransferase | (6R)-5,10-methylenetetrahydrofolate + dUMP <=> dTMP + dihydrofolate(2-) | intracellular | 2.1.1.45 | EBL_c08030 | -
5,6,7,8-tetrahydrofolate:NAD+ oxidoreductase | H(+) + NADH(2-) + dihydrofolate(2-) <=> (6S)-5,6,7,8-tetrahydrofolate + NAD(+) | intracellular | 1.5.1.3 | EBL_c22390 or EBL_c33030 | -
dihydrofolate:NAD+ oxidoreductase | H(+) + NADH(2-) + folate <=> dihydrofolate(2-) + NAD(+) | intracellular | 1.5.1.3 | EBL_c33030 | -
5,6,7,8-tetrahydrofolate:NADP+ oxidoreductase | H(+) + dihydrofolate(2-) + NADPH <=> NADP(+) + (6S)-5,6,7,8-tetrahydrofolate | intracellular | 1.5.1.3 | EBL_c22390 or EBL_c33030 | -
dihydrofolate:NADP+ oxidoreductase | H(+) + NADPH + folate <=> dihydrofolate(2-) + NADP(+) | intracellular | 1.5.1.3 | EBL_c33030 | -
5-methyltetrahydrofolate:NADP+ oxidoreductase | H(+) + (6R)-5,10-methylenetetrahydrofolate + NADPH <=> 5-methyltetrahydrofolate(2-) + NADP(+) | intracellular | 1.5.1.20, 1.7.99.5 | EBL_c38520 | -
5-Methyltetrahydrofolate:L-homocysteine S-methyltransferase | L-methionine zwitterion + (6S)-5,6,7,8-tetrahydrofolate <=> homocysteine zwitterion + 5-methyltetrahydrofolate(2-) | intracellular | 2.1.1.13, 2.1.1.14 | EBL_c36910 or EBL_c37610 | -
5-methyltetrahydrofolate:NAD+ oxidoreductase | H(+) + NADH(2-) + (6R)-5,10-methylenetetrahydrofolate <=> 5-methyltetrahydrofolate(2-) + NAD(+) | intracellular | 1.5.1.20 | EBL_c38520 | -
5-methyltetrahydrofolate:ferredoxin oxidoreductase | 2 H(+) + 2 reduced ferredoxin + (6R)-5,10-methylenetetrahydrofolate <=> 2 oxidized ferredoxin + 5-methyltetrahydrofolate(2-) | intracellular | 1.5.7.1 | EBL_c38520 | -
5,6,7,8-tetrahydrofolate:NAD+ oxidoreductase | 2 H(+) + 2 NADH(2-) + folate <=> (6S)-5,6,7,8-tetrahydrofolate + 2 NAD(+) | intracellular | 1.5.1.3 | EBL_c33030 | -
5,10-methylenetetrahydrofolate:NAD+ oxidoreductase | (6R)-5,10-methylenetetrahydrofolate + NAD(+) <=> NADH(2-) + (6R)-5,10-methenyltetrahydrofolate | intracellular | 1.5.1.15, 1.5.1.5 | EBL_c28090 | -
R04326 | H2O + N(1)-(5-phospho-D-ribosyl)glycinamide(1-) + (6R)-5,10-methenyltetrahydrofolate <=> 2 H(+) + N(2)-formyl-N(1)-(5-phospho-D-ribosyl)glycinamide(2-) + (6S)-5,6,7,8-tetrahydrofolate | intracellular | 2.1.2.2 | EBL_c10600 or EBL_c23100 | -
10-Formyltetrahydrofolate:5'-phosphoribosylglycinamide formyltransferase | H(+) + N(2)-formyl-N(1)-(5-phospho-D-ribosyl)glycinamide(2-) + (6S)-5,6,7,8-tetrahydrofolate <=> 10-formyltetrahydrofolate(2-) + N(1)-(5-phospho-D-ribosyl)glycinamide(1-) | intracellular | 2.1.2.2 | EBL_c10600 or EBL_c23100 or EBL_c37040 | -
10-Formyltetrahydrofolate:5'-phosphoribosyl-5-amino-4-imidazolecarboxamide formyltransferase | 10-formyltetrahydrofolate(2-) + 5-amino-1-(5-phospho-D-ribosyl)imidazole-4-carboxamide(2-) <=> 5-formamido-1-(5-phospho-D-ribosyl)imidazole-4-carboxamide(2-) + (6S)-5,6,7,8-tetrahydrofolate | intracellular | 2.1.2.3 | EBL_c37040 or EBL_c10600 or EBL_c23100 | -
5,10-Methylenetetrahydrofolate:glycine hydroxymethyltransferase | (6R)-5,10-methylenetetrahydrofolate + H2O + glycine <=> L-serine + (6S)-5,6,7,8-tetrahydrofolate | intracellular | 2.1.2.1 | EBL_c10170 or EBL_c06710 | -
S-aminomethyldihydrolipoylprotein:(6S)-tetrahydrofolate aminomethyltransferase (ammonia-forming) | NH4(+) + dihydrolipoylprotein + (6R)-5,10-methylenetetrahydrofolate <=> (6S)-5,6,7,8-tetrahydrofolate + S(8)-aminomethyldihydrolipoylprotein | intracellular | 2.1.2.10 | EBL_c06710 or EBL_c10170 | -
10-Formyltetrahydrofolate amidohydrolase | H2O + 10-formyltetrahydrofolate(2-) <=> H(+) + formate + (6S)-5,6,7,8-tetrahydrofolate | intracellular | 3.5.1.10 | EBL_c18920 | -
Formate:tetrahydrofolate ligase (ADP-forming) | ATP + formate + (6S)-5,6,7,8-tetrahydrofolate <=> 10-formyltetrahydrofolate(2-) + ADP + phosphate | intracellular | 3.5.4.9, 6.3.4.3 | EBL_c10600 or EBL_c23100 or EBL_c37040 | -
5,10-Methenyltetrahydrofolate 5-hydrolase (decyclizing) | H2O + (6R)-5,10-methenyltetrahydrofolate <=> H(+) + 10-formyltetrahydrofolate(2-) | intracellular | 3.5.4.9, 6.3.4.3 | EBL_c28090 | -
10-Formyltetrahydrofolate:L-methionyl-tRNA N-formyltransferase | (6S)-5,6,7,8-tetrahydrofolate + N-formylmethionyl-tRNA(fMet) <=> 10-formyltetrahydrofolate(2-) + Met-tRNA(Met) | intracellular | 2.1.2.9 | EBL_c03140 | -
5,6,7,8-tetrahydrofolate:NADP+ oxidoreductase | 2 H(+) + 2 NADPH + folate <=> 2 NADP(+) + (6S)-5,6,7,8-tetrahydrofolate | intracellular | 1.5.1.3 | EBL_c33030 | -
5,10-methylenetetrahydrofolate:NADP+ oxidoreductase | (6R)-5,10-methylenetetrahydrofolate + NADP(+) <=> (6R)-5,10-methenyltetrahydrofolate + NADPH | intracellular | 1.5.1.5 | EBL_c28090 | -
5-Formyltetrahydrofolate cyclo-ligase (ADP-forming) | H(+) + ATP + 5-Formyltetrahydrofolate <=> H(+) + (6R)-5,10-methenyltetrahydrofolate + ADP + phosphate | intracellular | 6.3.3.2 | EBL_c06650 | -
S-Aminomethyldihydrolipoylprotein:(6S)-tetrahydrofolate aminomethyltransferase (ammonia-forming) | H2O + (6R)-5,10-methenyltetrahydrofolate <=> H(+) + 5-Formyltetrahydrofolate | intracellular | 2.1.2.10 | EBL_c06710 | -
5-Formiminotetrahydrofolate:L-glutamate N-formiminotransferase | L-glutamate + 5-formimidoyltetrahydrofolate(2-) <=> N-formimidoyl-L-glutamate(1-) + (6S)-5,6,7,8-tetrahydrofolate | intracellular | 2.1.2.5, 4.3.1.4 | EBL_c23400 | -
5,10-Methylenetetrahydrofolate:D-alanine 2-hydroxymethyltransferase | D-alanine zwitterion + (6R)-5,10-methylenetetrahydrofolate + H2O <=> 2-methylserine zwitterion + (6S)-5,6,7,8-tetrahydrofolate | intracellular | 2.1.2.7 | EBL_c06710 or EBL_c10170 | -